Reactions with no subsystem in an organism or community that the file does not name (part 10 of 11)
Subsystem of pairedModel_AS40_Kbase.sbml_I3M17_Kbase (ashi198/FBA_analysis), a genome-scale metabolic model of an organism or community that the file does not name. It holds 1850 reactions.

1511. CDP diacylglycerol synthetase n C14 1
   CTP + 1 2 ditetradec 7 enoyl sn glycerol 3 phosphate -> PPi + H plus + CDP 1 2 ditetradec 7 enoylglycerol  (cytosol_0)
   Note: PROTEIN_ASSOCIATION:I3M17.fsa_assembly.RAST.CDS.4775

1512. isotetradecanoyl phosphatidate cytidylyltransferase
   CTP + 1 2 diisotetradecanoyl sn glycerol 3 phosphate -> PPi + H plus + CDP 1 2 diisotetradecanoylglycerol  (cytosol_0)
   Note: PROTEIN_ASSOCIATION:I3M17.fsa_assembly.RAST.CDS.4775

1513. CDP diacylglycerol synthetase n C18 0
   CTP + 1 2 dioctadecanoyl sn glycerol 3 phosphate -> PPi + H plus + CDP 1 2 dioctadecanoylglycerol  (cytosol_0)
   Note: PROTEIN_ASSOCIATION:I3M17.fsa_assembly.RAST.CDS.4775

1514. Phosphatidylglycerol synthase n C18 0
   Glycerol 3 phosphate + CDP 1 2 dioctadecanoylglycerol -> CMP + Phosphatidylglycerophosphate dioctadecanoyl  (cytosol_0)
   Note: PROTEIN_ASSOCIATION:Unknown

1515. phosphatidylglycerol phosphate phosphatase periplasm n C18 0
   H2O + Phosphatidylglycerophosphate dioctadecanoyl -> H plus + Phosphate + Phosphatidylglycerol dioctadecanoyl  (cytosol_0)
   Note: PROTEIN_ASSOCIATION:Unknown

1516. stearoyl cardiolipin synthase
   2 Phosphatidylglycerol dioctadecanoyl -> Glycerol + Stearoylcardiolipin B subtilis  (cytosol_0)
   Note: PROTEIN_ASSOCIATION:Unknown

1517. ATP glycerol 3 phosphotransferase
   ATP + Glycerol -> H plus + ADP + Glycerol 3 phosphate  (cytosol_0)
   Note: PROTEIN_ASSOCIATION:(I3M17.fsa_assembly.RAST.CDS.3295 or I3M17.fsa_assembly.RAST.CDS.4714)

1518. anteisopentadecanoyl glycerol 3 phosphate O acyltransferase
   Glycerol 3 phosphate + fa4coa -> CoA + 1 anteisopentadecanoyl sn glycerol 3 phosphate  (cytosol_0)
   Note: PROTEIN_ASSOCIATION:I3M17.fsa_assembly.RAST.CDS.2813

1519. isoheptadecanoyl glycerol 3 phosphate O acyltransferase
   Glycerol 3 phosphate + fa11coa -> CoA + 1 isoheptadecanoyl sn glycerol 3 phosphate  (cytosol_0)
   Note: PROTEIN_ASSOCIATION:I3M17.fsa_assembly.RAST.CDS.2813

1520. isopentadecanoyl glycerol 3 phosphate O acyltransferase
   Glycerol 3 phosphate + fa3coa -> CoA + 1 isopentadecanoyl sn glycerol 3 phosphate  (cytosol_0)
   Note: PROTEIN_ASSOCIATION:I3M17.fsa_assembly.RAST.CDS.2813

1521. glycerol 3 phosphate acyltransferase C12 0
   Glycerol 3 phosphate + Dodecanoyl ACP -> ACP + 1 dodecanoyl sn glycerol 3 phosphate  (cytosol_0)
   Note: PROTEIN_ASSOCIATION:(I3M17.fsa_assembly.RAST.CDS.2813 or I3M17.fsa_assembly.RAST.CDS.723)

1522. isotetradecanoyl glycerol 3 phosphate O acyltransferase
   Glycerol 3 phosphate + fa1coa -> CoA + 1 isotetradecanoyl sn glycerol 3 phosphate  (cytosol_0)
   Note: PROTEIN_ASSOCIATION:I3M17.fsa_assembly.RAST.CDS.2813

1523. isohexadecanoyl glycerol 3 phosphate O acyltransferase
   fa6coa + Glycerol 3 phosphate -> CoA + 1 isohexadecanoyl sn glycerol 3 phosphate  (cytosol_0)
   Note: PROTEIN_ASSOCIATION:I3M17.fsa_assembly.RAST.CDS.2813

1524. anteisoheptadecanoyl glycerol 3 phosphate O acyltransferase
   Glycerol 3 phosphate + fa12coa -> CoA + 1 anteisoheptadecanoyl sn glycerol 3 phosphate  (cytosol_0)
   Note: PROTEIN_ASSOCIATION:I3M17.fsa_assembly.RAST.CDS.2813

1525. CDP diacylglycerol synthetase n C12 0
   CTP + 1 2 didodecanoyl sn glycerol 3 phosphate -> PPi + H plus + CDP 1 2 didodecanoylglycerol  (cytosol_0)
   Note: PROTEIN_ASSOCIATION:I3M17.fsa_assembly.RAST.CDS.4775

1526. CDP diacylglycerol synthetase n C16 1
   CTP + 1 2 dihexadec 9 enoyl sn glycerol 3 phosphate -> PPi + H plus + CDP 1 2 dihexadec 9 enoylglycerol  (cytosol_0)
   Note: PROTEIN_ASSOCIATION:I3M17.fsa_assembly.RAST.CDS.4775

1527. anteisopentadecanoyl phosphatidate cytidylyltransferase
   CTP + 1 2 dianteisopentadecanoyl sn glycerol 3 phosphate -> PPi + H plus + CDP 1 2 dianteisopentadecanoylglycerol  (cytosol_0)
   Note: PROTEIN_ASSOCIATION:I3M17.fsa_assembly.RAST.CDS.4775

1528. anteisoheptadecanoyl phosphatidate cytidylyltransferase
   CTP + 1 2 dianteisoheptadecanoyl sn glycerol 3 phosphate -> PPi + H plus + CDP 1 2 dianteisoheptadecanoylglycerol  (cytosol_0)
   Note: PROTEIN_ASSOCIATION:I3M17.fsa_assembly.RAST.CDS.4775

1529. CTP alpha D glucose 1 phosphate cytidylyltransferase
   CTP + Glucose 1 phosphate -> PPi + CDP glucose  (cytosol_0)
   Note: PROTEIN_ASSOCIATION:I3M17.fsa_assembly.RAST.CDS.4576

1530. CTP 2 C Methyl D erythritol 4 phosphate cytidylyltransferase
   CTP + 2 C methyl D erythritol4 phosphate -> PPi + 4 cytidine5 diphospho 2 C methyl D erythritol  (cytosol_0)
   Note: PROTEIN_ASSOCIATION:I3M17.fsa_assembly.RAST.CDS.4302

1531. ATP 4 Cytidine 5 diphospho 2 C methyl D erythritol 2 phosphotransferase
   ATP + 4 cytidine5 diphospho 2 C methyl D erythritol -> H plus + ADP + 2 phospho 4 cytidine5 diphospho 2 C methyl D erythritol  (cytosol_0)
   Note: PROTEIN_ASSOCIATION:I3M17.fsa_assembly.RAST.CDS.4746

1532. CDP diacylglycerol synthetase n C18 1
   CTP + 1 2 dioctadec 11 enoyl sn glycerol 3 phosphate -> PPi + H plus + CDP 1 2 dioctadec 11 enoylglycerol  (cytosol_0)
   Note: PROTEIN_ASSOCIATION:I3M17.fsa_assembly.RAST.CDS.4775

1533. CDP diacylglycerol synthetase n C16 0
   CTP + 1 2 dihexadecanoyl sn glycerol 3 phosphate -> PPi + H plus + CDP 1 2 dihexadecanoylglycerol  (cytosol_0)
   Note: PROTEIN_ASSOCIATION:I3M17.fsa_assembly.RAST.CDS.4775

1534. isopentadecanoyl phosphatidate cytidylyltransferase
   CTP + 1 2 diisopentadecanoyl sn glycerol 3 phosphate -> PPi + H plus + CDP 1 2 diisopentadecanoylglycerol  (cytosol_0)
   Note: PROTEIN_ASSOCIATION:I3M17.fsa_assembly.RAST.CDS.4775

1535. ATP CDP phosphotransferase
   ATP + CDP <-> ADP + CTP  (cytosol_0)
   Note: PROTEIN_ASSOCIATION:I3M17.fsa_assembly.RAST.CDS.2529

1536. isoheptadecanoyl phosphatidate cytidylyltransferase
   CTP + 1 2 diisoheptadecanoyl sn glycerol 3 phosphate -> PPi + H plus + CDP 1 2 diisoheptadecanoylglycerol  (cytosol_0)
   Note: PROTEIN_ASSOCIATION:I3M17.fsa_assembly.RAST.CDS.4775

1537. CDP diacylglycerol synthetase n C14 0
   CTP + 1 2 ditetradecanoyl sn glycerol 3 phosphate -> PPi + H plus + CDP 1 2 ditetradecanoylglycerol  (cytosol_0)
   Note: PROTEIN_ASSOCIATION:I3M17.fsa_assembly.RAST.CDS.4775

1538. CTP diphosphohydrolase diphosphate forming
   H2O + CTP -> PPi + 2 H plus + CMP  (cytosol_0)
   Note: PROTEIN_ASSOCIATION:I3M17.fsa_assembly.RAST.CDS.2218

1539. L Glutamine amidohydrolase
   H2O + L Glutamine -> L Glutamate + NH3  (cytosol_0)
   Note: PROTEIN_ASSOCIATION:((I3M17.fsa_assembly.RAST.CDS.720 or I3M17.fsa_assembly.RAST.CDS.5324) or I3M17.fsa_assembly.RAST.CDS.4866 or I3M17.fsa_assembly.RAST.CDS.2932)

1540. hydrogen carbonate L glutamine amido ligase ADP forming carbamate phosphorylating
   2 ATP + H2O + L Glutamine + H2CO3 -> 2 H plus + 2 ADP + Phosphate + L Glutamate + Carbamoylphosphate  (cytosol_0)
   Note: PROTEIN_ASSOCIATION:(I3M17.fsa_assembly.RAST.CDS.4866 and I3M17.fsa_assembly.RAST.CDS.2932)

1541. 4 amino 4 deoxychorismate pyruvate lyase
   ADC -> ABEE + H plus + Pyruvate  (cytosol_0)
   Note: PROTEIN_ASSOCIATION:I3M17.fsa_assembly.RAST.CDS.1113

1542. 2 amino 4 hydroxy 6 hydroxymethyl 7 8 dihydropteridine diphosphate 4 aminobenzoate 2 amino 4 hydroxydihydropteridine 6 methenyltransferase
   ABEE + 2 Amino 4 hydroxy 6 hydroxymethyl 7 8 dihydropteridinediphosphate -> PPi + H plus + Dihydropteroate  (cytosol_0)
   Note: PROTEIN_ASSOCIATION:(I3M17.fsa_assembly.RAST.CDS.3027 or I3M17.fsa_assembly.RAST.CDS.2033)

1543. 2 amino 4 hydroxy 6 hydroxymethyl 7 8 dihydropteridine 4 aminobenzoate 2 amino 4 hydroxydihydropteridine 6 methenyltransferase
   ABEE + 6 hydroxymethyl dihydropterin <-> Dihydropteroate + H2O  (cytosol_0)
   Note: PROTEIN_ASSOCIATION:(I3M17.fsa_assembly.RAST.CDS.3027 or I3M17.fsa_assembly.RAST.CDS.2033)

1544. D glucosamine 6 phosphate aminohydrolase ketol isomerizing
   H2O + D Glucosamine phosphate -> D fructose 6 phosphate + NH3  (cytosol_0)
   Note: PROTEIN_ASSOCIATION:(I3M17.fsa_assembly.RAST.CDS.805 or I3M17.fsa_assembly.RAST.CDS.3181 or I3M17.fsa_assembly.RAST.CDS.4625 or I3M17.fsa_assembly.RAST.CDS.930 or I3M17.fsa_assembly.RAST.CDS.1151)

1545. D Glucosamine 1 phosphate 1 6 phosphomutase
   D Glucosamine1 phosphate <-> D Glucosamine phosphate  (cytosol_0)
   Note: PROTEIN_ASSOCIATION:(I3M17.fsa_assembly.RAST.CDS.2220 or I3M17.fsa_assembly.RAST.CDS.5108)

1546. 4a hydroxytetrahydrobiopterin hydro lyase
   4a Hydroxytetrahydrobiopterin <-> H2O + Dihydrobiopterin  (cytosol_0)
   Note: PROTEIN_ASSOCIATION:I3M17.fsa_assembly.RAST.CDS.2242

1547. R05221
   ATP + Adenosyl cobinamide -> H plus + ADP + Adenosyl cobinamide phosphate  (cytosol_0)
   Note: PROTEIN_ASSOCIATION:Unknown

1548. R05222
   GTP + Adenosyl cobinamide phosphate -> PPi + H plus + Adenosylcobinamide GDP  (cytosol_0)
   Note: PROTEIN_ASSOCIATION:Unknown

1549. R05223
   alpha Ribazole + Adenosylcobinamide GDP -> H plus + GMP + Calomide  (cytosol_0)
   Note: PROTEIN_ASSOCIATION:Unknown

1550. UDP 2 3 bis3R 3 hydroxymyristoyl alpha D glucosamine 2 3 bis3R 3 hydroxymyristoyl beta D glucosaminyl 1 phosphate phosphohydrolase
   H2O + UDP 2 3 bis3 hydroxytetradecanoylglucosamine -> 2 H plus + UMP + Lipid X  (cytosol_0)
   Note: PROTEIN_ASSOCIATION:I3M17.fsa_assembly.RAST.CDS.1867

1551. ATP N acetyl L glutamate 5 phosphotransferase
   ATP + N Acetyl L glutamate <-> ADP + n acetylglutamyl phosphate  (cytosol_0)
   Note: PROTEIN_ASSOCIATION:I3M17.fsa_assembly.RAST.CDS.3707

1552. Nicotinamide D ribonucleotide amidohydrolase
   H2O + Nicotinamide ribonucleotide <-> NH3 + Nicotinate ribonucleotide  (cytosol_0)
   Note: PROTEIN_ASSOCIATION:I3M17.fsa_assembly.RAST.CDS.3118

1553. ATP nicotinamide nucleotide adenylyltransferase
   ATP + Nicotinate ribonucleotide <-> PPi + Deamido NAD  (cytosol_0)
   Note: PROTEIN_ASSOCIATION:I3M17.fsa_assembly.RAST.CDS.2984

1554. deamido NAD plus ammonia ligase AMP forming
   ATP + NH3 + Deamido NAD -> PPi + 2 H plus + AMP + NAD  (cytosol_0)
   Note: PROTEIN_ASSOCIATION:(I3M17.fsa_assembly.RAST.CDS.720 or I3M17.fsa_assembly.RAST.CDS.5324)

1555. Nicotinate D ribonucleotide diphosphate phosphoribosyltransferase
   PPi + Nicotinate ribonucleotide <-> PRPP + Niacin  (cytosol_0)
   Note: PROTEIN_ASSOCIATION:I3M17.fsa_assembly.RAST.CDS.1143

1556. 1 5 phospho D ribosyl ATP diphosphate phospho alpha D ribosyl transferase
   PRPP + ATP -> PPi + H plus + Phosphoribosyl ATP  (cytosol_0)
   Note: PROTEIN_ASSOCIATION:I3M17.fsa_assembly.RAST.CDS.1407

1557. Phosphoribosyl ATP pyrophosphohydrolase
   H2O + Phosphoribosyl ATP -> PPi + 2 H plus + Phosphoribosyl AMP  (cytosol_0)
   Note: PROTEIN_ASSOCIATION:I3M17.fsa_assembly.RAST.CDS.5185

1558. 1 5 phospho D ribosyl AMP 1 6 hydrolase
   H2O + Phosphoribosyl AMP <-> phosphoribosylformiminoaicar phosphate  (cytosol_0)
   Note: PROTEIN_ASSOCIATION:I3M17.fsa_assembly.RAST.CDS.5185

1559. Orotidine 5 phosphate diphosphate phospho alpha D ribosyl transferase
   PRPP + Orotate -> PPi + H plus + Orotidylic acid  (cytosol_0)
   Note: PROTEIN_ASSOCIATION:I3M17.fsa_assembly.RAST.CDS.2083

1560. N 5 Phospho D ribosylanthranilate pyrophosphate phosphoribosyl transferase
   PRPP + Anthranilate -> PPi + H plus + N 5 phosphoribosyl anthranilate  (cytosol_0)
   Note: PROTEIN_ASSOCIATION:I3M17.fsa_assembly.RAST.CDS.1553

1561. N 5 Phospho beta D ribosylanthranilate ketol isomerase
   N 5 phosphoribosyl anthranilate <-> 1 2 carboxyphenylamino 1 deoxyribulose 5 phosphate  (cytosol_0)
   Note: PROTEIN_ASSOCIATION:(I3M17.fsa_assembly.RAST.CDS.314 or I3M17.fsa_assembly.RAST.CDS.1555)

1562. nicotinic acid mononucleotide pyrophosphorylase
   PRPP + ATP + H2O + Niacin -> PPi + H plus + ADP + Phosphate + Nicotinate ribonucleotide  (cytosol_0)
   Note: PROTEIN_ASSOCIATION:I3M17.fsa_assembly.RAST.CDS.1143

1563. Nicotinate nucleotide dimethylbenzimidazole phospho D ribosyltransferase
   Nicotinate ribonucleotide + Dimethylbenzimidazole -> H plus + Niacin + alpha Ribazole 5 phosphate  (cytosol_0)
   Note: PROTEIN_ASSOCIATION:Unknown

1564. R04594
   H2O + alpha Ribazole 5 phosphate -> Phosphate + alpha Ribazole  (cytosol_0)
   Note: PROTEIN_ASSOCIATION:Unknown

1565. 2 Deoxyguanosine 5 triphosphate diphosphohydrolase
   H2O + dGTP -> PPi + 2 H plus + dGMP  (cytosol_0)
   Note: PROTEIN_ASSOCIATION:I3M17.fsa_assembly.RAST.CDS.2218

1566. 2 Deoxyguanosine 5 monophosphate phosphohydrolase
   H2O + dGMP -> Phosphate + Deoxyguanosine  (cytosol_0)
   Note: PROTEIN_ASSOCIATION:(I3M17.fsa_assembly.RAST.CDS.1838 or (I3M17.fsa_assembly.RAST.CDS.4344 or I3M17.fsa_assembly.RAST.CDS.2837))

1567. Chorismate pyruvatemutase
   Chorismate -> Prephenate  (cytosol_0)
   Note: PROTEIN_ASSOCIATION:(I3M17.fsa_assembly.RAST.CDS.2915 or I3M17.fsa_assembly.RAST.CDS.2912)

1568. Prephenate NAD plus oxidoreductasedecarboxylating
   NAD + Prephenate -> NADH + CO2 + p hydroxyphenylpyruvate  (cytosol_0)
   Note: PROTEIN_ASSOCIATION:(I3M17.fsa_assembly.RAST.CDS.2910 or I3M17.fsa_assembly.RAST.CDS.2913)

1569. Prephenate NADP plus oxidoreductasedecarboxylating
   NADP + Prephenate -> CO2 + NADPH + p hydroxyphenylpyruvate  (cytosol_0)
   Note: PROTEIN_ASSOCIATION:I3M17.fsa_assembly.RAST.CDS.2910

1570. chorismate pyruvate lyase amino accepting anthranilate forming
   NH3 + Chorismate -> H plus + H2O + Pyruvate + Anthranilate  (cytosol_0)
   Note: PROTEIN_ASSOCIATION:((I3M17.fsa_assembly.RAST.CDS.2717 or I3M17.fsa_assembly.RAST.CDS.1552) and I3M17.fsa_assembly.RAST.CDS.1551)

1571. chorismate hydroxymutase
   Chorismate <-> Isochorismate  (cytosol_0)
   Note: PROTEIN_ASSOCIATION:(I3M17.fsa_assembly.RAST.CDS.1619 or I3M17.fsa_assembly.RAST.CDS.1619)

1572. chorismate pyruvate lyase 4 hydroxybenzoate forming
   Chorismate -> Pyruvate + 4 Hydroxybenzoate  (cytosol_0)
   Note: PROTEIN_ASSOCIATION:Unknown

1573. FabH
   Acetyl CoA + Malonyl acyl carrierprotein -> CoA + CO2 + Acetoacetyl ACP  (cytosol_0)
   Note: PROTEIN_ASSOCIATION:(I3M17.fsa_assembly.RAST.CDS.4204 or I3M17.fsa_assembly.RAST.CDS.4466 or I3M17.fsa_assembly.RAST.CDS.3757 or I3M17.fsa_assembly.RAST.CDS.2117)

1574. Acetyl CoA carbon dioxide ligase ADP forming
   Acetyl CoA + Carboxybiotin carboxyl carrier protein -> Holo carboxylase + Malonyl CoA  (cytosol_0)
   Note: PROTEIN_ASSOCIATION:(I3M17.fsa_assembly.RAST.CDS.1391 and I3M17.fsa_assembly.RAST.CDS.4860)

1575. biotin carboxyl carrier protein carbon dioxide ligase ADP forming
   ATP + H2CO3 + Holo carboxylase -> H plus + ADP + Phosphate + Carboxybiotin carboxyl carrier protein  (cytosol_0)
   Note: PROTEIN_ASSOCIATION:(I3M17.fsa_assembly.RAST.CDS.2120 and I3M17.fsa_assembly.RAST.CDS.2119)

1576. Acetyl CoA maltose O acetyltransferase
   Acetyl CoA + Maltose -> CoA + Acetyl maltose  (cytosol_0)
   Note: PROTEIN_ASSOCIATION:I3M17.fsa_assembly.RAST.CDS.1962

1577. Acetyl CoA L homoserine O acetyltransferase
   Acetyl CoA + L Homoserine -> CoA + O Acetyl L homoserine  (cytosol_0)
   Note: PROTEIN_ASSOCIATION:I3M17.fsa_assembly.RAST.CDS.1233

1578. Octanoyl CoA acetyl CoA C acyltransferase
   Acetyl CoA + Octanoyl CoA <-> CoA + 3 Oxodecanoyl CoA  (cytosol_0)
   Note: PROTEIN_ASSOCIATION:I3M17.fsa_assembly.RAST.CDS.2672

1579. Decanoyl CoA acetyl CoA C acyltransferase
   Acetyl CoA + Decanoyl CoA <-> CoA + 3 Oxododecanoyl CoA  (cytosol_0)
   Note: PROTEIN_ASSOCIATION:I3M17.fsa_assembly.RAST.CDS.2672

1580. Acetyl CoA carbon dioxide ligase ADP forming
   Acetyl CoA + ATP + H2CO3 -> H plus + ADP + Phosphate + Malonyl CoA  (cytosol_0)
   Note: PROTEIN_ASSOCIATION:(I3M17.fsa_assembly.RAST.CDS.4860 or I3M17.fsa_assembly.RAST.CDS.1391)

1581. acetyl CoA propanoyl CoA 2 C acetyltransferase
   Acetyl CoA + Propionyl CoA <-> CoA + 2 Methylacetoacetyl CoA  (cytosol_0)
   Note: PROTEIN_ASSOCIATION:I3M17.fsa_assembly.RAST.CDS.2672

1582. Acetyl CoA D glucosamine 1 phosphate N acetyltransferase
   Acetyl CoA + D Glucosamine1 phosphate -> H plus + CoA + N Acetyl D glucosamine1 phosphate  (cytosol_0)
   Note: PROTEIN_ASSOCIATION:(I3M17.fsa_assembly.RAST.CDS.3410 and I3M17.fsa_assembly.RAST.CDS.3410)

1583. UTP N acetyl alpha D glucosamine 1 phosphate uridylyltransferase
   UTP + N Acetyl D glucosamine1 phosphate -> PPi + UDP N acetylglucosamine  (cytosol_0)
   Note: PROTEIN_ASSOCIATION:(I3M17.fsa_assembly.RAST.CDS.3410 and I3M17.fsa_assembly.RAST.CDS.3410)

1584. UDP N acetyl D glucosamine 2 epimerase
   UDP N acetylglucosamine + H2O -> UDP + N Acetyl D mannosamine  (cytosol_0)
   Note: PROTEIN_ASSOCIATION:I3M17.fsa_assembly.RAST.CDS.2804

1585. N acetyl D glucosamine 2 epimerase
   N Acetyl D glucosamine <-> N Acetyl D mannosamine  (cytosol_0)
   Note: PROTEIN_ASSOCIATION:(I3M17.fsa_assembly.RAST.CDS.1130 or I3M17.fsa_assembly.RAST.CDS.1401)

1586. palmitoyl lipoteichoic acid synthesis n24 linked N acetylglucosamine substituted
   Palmitoyllipoteichoic acid n24 linked unsubstituted + 24 UDP N acetylglucosamine <-> 24 UDP + Palmitoyllipoteichoic acid n24 linked N acetyl D glucosamine  (cytosol_0)
   Note: PROTEIN_ASSOCIATION:(I3M17.fsa_assembly.RAST.CDS.5221 or I3M17.fsa_assembly.RAST.CDS.582)

1587. anteisopentadecanoyl lipoteichoic acid synthesis n24 linked N acetylglucosamine substituted
   24 UDP N acetylglucosamine + Anteisopentadecanoyllipoteichoic acid n24 linked unsubstituted <-> 24 UDP + Anteisopentadecanoyllipoteichoic acid n24 linked N acetyl D glucosamine  (cytosol_0)
   Note: PROTEIN_ASSOCIATION:(I3M17.fsa_assembly.RAST.CDS.582 or I3M17.fsa_assembly.RAST.CDS.5221)

1588. UDP N acetyl D glucosamine 2 epimerase
   UDP N acetylglucosamine <-> UDP N acetyl D mannosamine  (cytosol_0)
   Note: PROTEIN_ASSOCIATION:I3M17.fsa_assembly.RAST.CDS.2804

1589. isopentadecanoyl lipoteichoic acid synthesis n24 linked N acetylglucosamine substituted
   24 UDP N acetylglucosamine + Isopentadecanoyllipoteichoic acid n24 linked unsubstituted <-> 24 UDP + Isopentadecanoyllipoteichoic acid n24 linked N acetyl D glucosamine  (cytosol_0)
   Note: PROTEIN_ASSOCIATION:(I3M17.fsa_assembly.RAST.CDS.582 or I3M17.fsa_assembly.RAST.CDS.5221)

1590. stearoyl lipoteichoic acid synthesis n24 linked N acetylglucosamine substituted
   24 UDP N acetylglucosamine + Stearoyllipoteichoic acid n24 linked unsubstituted <-> 24 UDP + Stearoyllipoteichoic acid n24 linked N acetyl D glucosamine  (cytosol_0)
   Note: PROTEIN_ASSOCIATION:(I3M17.fsa_assembly.RAST.CDS.5221 or I3M17.fsa_assembly.RAST.CDS.582)

1591. isohexadecanoyl lipoteichoic acid synthesis n24 linked N acetylglucosamine substituted
   24 UDP N acetylglucosamine + Isohexadecanoyllipoteichoic acid n24 linked unsubstituted <-> 24 UDP + Isohexadecanoyllipoteichoic acid n24 linked N acetyl D glucosamine  (cytosol_0)
   Note: PROTEIN_ASSOCIATION:(I3M17.fsa_assembly.RAST.CDS.582 or I3M17.fsa_assembly.RAST.CDS.5221)

1592. myristoyl lipoteichoic acid synthesis n24 linked N acetylglucosamine substituted
   24 UDP N acetylglucosamine + Myristoyllipoteichoic acid n24 linked unsubstituted <-> 24 UDP + Myristoyllipoteichoic acid n24 linked N acetyl D glucosamine  (cytosol_0)
   Note: PROTEIN_ASSOCIATION:(I3M17.fsa_assembly.RAST.CDS.582 or I3M17.fsa_assembly.RAST.CDS.5221)

1593. isotetradecanoyl lipoteichoic acid synthesis n24 linked N acetylglucosamine substituted
   24 UDP N acetylglucosamine + Isotetradecanoyllipoteichoic acid n24 linked unsubstituted <-> 24 UDP + Isotetradecanoyllipoteichoic acid n24 linked N acetyl D glucosamine  (cytosol_0)
   Note: PROTEIN_ASSOCIATION:(I3M17.fsa_assembly.RAST.CDS.5221 or I3M17.fsa_assembly.RAST.CDS.582)

1594. R05146
   Dodecanoyl ACP + kdo2 lipid iva -> ACP + Lauroyl KDO2 lipid IVA  (cytosol_0)
   Note: PROTEIN_ASSOCIATION:I3M17.fsa_assembly.RAST.CDS.2988

1595. 2R 3S 3 methylmalate NAD plus oxidoreductase
   NADH + CO2 + 2 Oxobutyrate <-> NAD + D erythro 3 Methylmalate  (cytosol_0)
   Note: PROTEIN_ASSOCIATION:I3M17.fsa_assembly.RAST.CDS.4737

1596. 3 methylbutanoyl CoA enzyme N6 dihydrolipoyllysine S 3 methylbutanoyltransferase
   Dihydrolipoamide + Isovaleryl CoA <-> CoA + S 3 Methylbutanoyl dihydrolipoamide E  (cytosol_0)
   Note: PROTEIN_ASSOCIATION:I3M17.fsa_assembly.RAST.CDS.3119

1597. S 2 methylbutanoyl CoA enzyme N6 dihydrolipoyllysine S 2 methylbutanoyltransferase
   Dihydrolipoamide + 2 Methylbutyryl CoA <-> CoA + S 2 Methylbutanoyl dihydrolipoamide E  (cytosol_0)
   Note: PROTEIN_ASSOCIATION:I3M17.fsa_assembly.RAST.CDS.3119

1598. 2 methylpropanoyl CoA enzyme N6 dihydrolipoyllysine S 2 methylpropanoyltransferase
   Dihydrolipoamide + Isobutyryl CoA <-> S 2 Methylpropionyl dihydrolipoamide + CoA  (cytosol_0)
   Note: PROTEIN_ASSOCIATION:I3M17.fsa_assembly.RAST.CDS.3119

1599. S 3 Hydroxyhexadecanoyl CoA hydro lyase
   S 3 Hydroxyhexadecanoyl CoA <-> H2O + 2E Hexadecenoyl CoA  (cytosol_0)
   Note: PROTEIN_ASSOCIATION:I3M17.fsa_assembly.RAST.CDS.823

1600. 6 Phospho D glucono 1 5 lactone lactonohydrolase
   H2O + 6 phospho D glucono 1 5 lactone -> H plus + 6 Phospho D gluconate  (cytosol_0)
   Note: PROTEIN_ASSOCIATION:(I3M17.fsa_assembly.RAST.CDS.3979 or I3M17.fsa_assembly.RAST.CDS.3329)

1601. 6 phospho D gluconate NADP plus 2 oxidoreductase decarboxylating
   NADP + 6 Phospho D gluconate -> CO2 + NADPH + D Ribulose5 phosphate  (cytosol_0)
   Note: PROTEIN_ASSOCIATION:(I3M17.fsa_assembly.RAST.CDS.223 or I3M17.fsa_assembly.RAST.CDS.223)

1602. RXN 3341c
   NAD + 6 Phospho D gluconate -> NADH + CO2 + D Ribulose5 phosphate  (cytosol_0)
   Note: PROTEIN_ASSOCIATION:I3M17.fsa_assembly.RAST.CDS.223

1603. S Malate NADP plus oxidoreductaseoxaloacetate decarboxylating
   NADP + L Malate -> CO2 + NADPH + Pyruvate  (cytosol_0)
   Note: PROTEIN_ASSOCIATION:I3M17.fsa_assembly.RAST.CDS.813

1604. NADPH NAD plus oxidoreductase
   NAD + NADPH -> NADH + NADP  (cytosol_0)
   Note: PROTEIN_ASSOCIATION:(I3M17.fsa_assembly.RAST.CDS.3764 or I3M17.fsa_assembly.RAST.CDS.3766 or I3M17.fsa_assembly.RAST.CDS.3765)

1605. isocitrate hydro lyase cis aconitate forming
   Isocitrate <-> H2O + cis Aconitate  (cytosol_0)
   Note: PROTEIN_ASSOCIATION:(I3M17.fsa_assembly.RAST.CDS.3063 or I3M17.fsa_assembly.RAST.CDS.945)

1606. citrate hydro lyase cis aconitate forming
   Citrate <-> H2O + cis Aconitate  (cytosol_0)
   Note: PROTEIN_ASSOCIATION:(I3M17.fsa_assembly.RAST.CDS.3063 or I3M17.fsa_assembly.RAST.CDS.945)

1607. S Hydroxyhexanoyl CoA hydro lyase
   S Hydroxyhexanoyl CoA <-> H2O + 2E Hexenoyl CoA  (cytosol_0)
   Note: PROTEIN_ASSOCIATION:I3M17.fsa_assembly.RAST.CDS.823

1608. ATP Sedoheptulose 7 phosphate 1 phosphotransferase
   ATP + Sedoheptulose7 phosphate -> H plus + ADP + Sedoheptulose 1 7 bisphosphate  (cytosol_0)
   Note: PROTEIN_ASSOCIATION:(I3M17.fsa_assembly.RAST.CDS.3875 or I3M17.fsa_assembly.RAST.CDS.733)

1609. palmitoyl lipoteichoic acid synthesis n24 linked glucose substituted
   24 UDP glucose + Palmitoyllipoteichoic acid n24 linked unsubstituted <-> 24 UDP + Palmitoyllipoteichoic acid n24 linked glucose substituted  (cytosol_0)
   Note: PROTEIN_ASSOCIATION:I3M17.fsa_assembly.RAST.CDS.2155

1610. FACOAL160ISO
   CoA + ATP + fa6 -> PPi + AMP + fa6coa  (cytosol_0)
   Note: PROTEIN_ASSOCIATION:I3M17.fsa_assembly.RAST.CDS.1961

1611. GDP mannose 4 6 hydro lyase GDP 4 dehydro 6 deoxy D mannose forming
   GDP mannose -> H2O + GDP 4 dehydro D rhamnose  (cytosol_0)
   Note: PROTEIN_ASSOCIATION:I3M17.fsa_assembly.RAST.CDS.566

1612. maltose glucohydrolase
   H2O + Maltose -> 2 D Glucose  (cytosol_0)
   Note: PROTEIN_ASSOCIATION:(I3M17.fsa_assembly.RAST.CDS.3660 or I3M17.fsa_assembly.RAST.CDS.2731 or I3M17.fsa_assembly.RAST.CDS.1777 or I3M17.fsa_assembly.RAST.CDS.736)

1613. Lactose galactohydrolase
   H2O + LACT <-> D Glucose + Galactose  (cytosol_0)
   Note: PROTEIN_ASSOCIATION:(I3M17.fsa_assembly.RAST.CDS.3370 or I3M17.fsa_assembly.RAST.CDS.48 or I3M17.fsa_assembly.RAST.CDS.3974 or I3M17.fsa_assembly.RAST.CDS.2312 or I3M17.fsa_assembly.RAST.CDS.3694)

1614. D glucose aldose ketose isomerase
   D Glucose <-> D Fructose  (cytosol_0)
   Note: PROTEIN_ASSOCIATION:I3M17.fsa_assembly.RAST.CDS.4055

1615. ATP D fructose 6 phosphotransferase
   ATP + D Fructose -> H plus + ADP + D fructose 6 phosphate  (cytosol_0)
   Note: PROTEIN_ASSOCIATION:I3M17.fsa_assembly.RAST.CDS.2021

1616. sucrose phosphate alpha D glucosyltransferase
   Phosphate + Sucrose <-> Glucose 1 phosphate + D Fructose  (cytosol_0)
   Note: PROTEIN_ASSOCIATION:I3M17.fsa_assembly.RAST.CDS.2309

1617. D glucose 1 epimerase
   D Glucose <-> beta D Glucose  (cytosol_0)
   Note: PROTEIN_ASSOCIATION:I3M17.fsa_assembly.RAST.CDS.49

1618. ATP D galactose 1 phosphotransferase
   ATP + Galactose -> H plus + ADP + D Galactose 1 phosphate  (cytosol_0)
   Note: PROTEIN_ASSOCIATION:I3M17.fsa_assembly.RAST.CDS.5044

1619. ATP 2 deoxy 5 hydroxymethylcytidine 5 diphosphate phosphotransferase
   ATP + 2 Deoxy 5 hydroxymethylcytidine 5 diphosphate -> ADP + 2 Deoxy 5 hydroxymethylcytidine 5 triphosphate  (cytosol_0)
   Note: PROTEIN_ASSOCIATION:I3M17.fsa_assembly.RAST.CDS.2529

1620. Sulfate adenyltransferase
   ATP + H2O + GTP + Sulfate -> PPi + H plus + Phosphate + GDP + APS  (cytosol_0)
   Note: PROTEIN_ASSOCIATION:(I3M17.fsa_assembly.RAST.CDS.4079 and I3M17.fsa_assembly.RAST.CDS.4078)

1621. ATP adenylylsulfate 3 phosphotransferase
   ATP + APS -> H plus + ADP + 3 phosphoadenylylsulfate  (cytosol_0)
   Note: PROTEIN_ASSOCIATION:I3M17.fsa_assembly.RAST.CDS.4080

1622. 2 Deoxycytidine 5 monophosphate phosphohydrolase
   H2O + dCMP -> Phosphate + Deoxycytidine  (cytosol_0)
   Note: PROTEIN_ASSOCIATION:(I3M17.fsa_assembly.RAST.CDS.1838 or (I3M17.fsa_assembly.RAST.CDS.4344 or I3M17.fsa_assembly.RAST.CDS.2837))

1623. 3R 3 Hydroxybutanoyl acyl carrier protein hydro lyase
   R 3 Hydroxyoctanoyl acyl carrier protein <-> H2O + 2E Octenoyl acp  (cytosol_0)
   Note: PROTEIN_ASSOCIATION:(I3M17.fsa_assembly.RAST.CDS.1107 or I3M17.fsa_assembly.RAST.CDS.2049)

1624. diphosphate phosphohydrolase
   PPi + H2O -> H plus + 2 Phosphate  (cytosol_0)
   Note: PROTEIN_ASSOCIATION:I3M17.fsa_assembly.RAST.CDS.2037

1625. ATP D ribulose 5 phosphotransferase
   ATP + D Ribulose -> H plus + ADP + D Ribulose5 phosphate  (cytosol_0)
   Note: PROTEIN_ASSOCIATION:I3M17.fsa_assembly.RAST.CDS.1908

1626. R01647
   2 4 Dihydroxyhept 2 enedioate -> Pyruvate + 4 Oxobutanoate  (cytosol_0)
   Note: PROTEIN_ASSOCIATION:(I3M17.fsa_assembly.RAST.CDS.3477 or I3M17.fsa_assembly.RAST.CDS.4126 or I3M17.fsa_assembly.RAST.CDS.166)

1627. XTP pyrophosphohydrolase
   H2O + XTP -> PPi + 2 H plus + XMP  (cytosol_0)
   Note: PROTEIN_ASSOCIATION:I3M17.fsa_assembly.RAST.CDS.4934

1628. Xanthosine 5 phosphate phosphohydrolase
   H2O + XMP -> Phosphate + Xanthosine  (cytosol_0)
   Note: PROTEIN_ASSOCIATION:(I3M17.fsa_assembly.RAST.CDS.1838 or (I3M17.fsa_assembly.RAST.CDS.2837 or I3M17.fsa_assembly.RAST.CDS.4344))

1629. Pyridoxamine 5 phosphate oxygen oxidoreductase deaminating
   H2O + O2 + Pyridoxamine phosphate -> NH3 + Pyridoxal phosphate + H2O2  (cytosol_0)
   Note: PROTEIN_ASSOCIATION:(I3M17.fsa_assembly.RAST.CDS.2425 or I3M17.fsa_assembly.RAST.CDS.1583)

1630. 5 methyl 3 hydroxy hexanoyl ACP hydro lyase
   5 methyl 3 hydroxy hexanoyl ACP <-> H2O + 5 methyl trans hex 2 enoyl ACP  (cytosol_0)
   Note: PROTEIN_ASSOCIATION:(I3M17.fsa_assembly.RAST.CDS.1107 or I3M17.fsa_assembly.RAST.CDS.2049)

1631. Glycerophosphodiester phosphodiesterase
   H2O + Glycerophosphoglycerol -> H plus + Glycerol 3 phosphate + Glycerol  (cytosol_0)
   Note: PROTEIN_ASSOCIATION:(I3M17.fsa_assembly.RAST.CDS.1231 or I3M17.fsa_assembly.RAST.CDS.1080 or I3M17.fsa_assembly.RAST.CDS.1331 or I3M17.fsa_assembly.RAST.CDS.3989)

1632. ATP shikimate 3 phosphotransferase
   ATP + Shikimate -> H plus + ADP + 3 phosphoshikimate  (cytosol_0)
   Note: PROTEIN_ASSOCIATION:I3M17.fsa_assembly.RAST.CDS.3024

1633. guanosine 3 5 bisdiphosphate 3 diphosphohydrolase
   H2O + Guanosine 3 5 bisdiphosphate -> PPi + GDP  (cytosol_0)
   Note: PROTEIN_ASSOCIATION:I3M17.fsa_assembly.RAST.CDS.4907

1634. 7 methyl 3 hydroxy octanoyl ACP hydro lyase
   7 methyl 3 hydroxy octanoyl ACP <-> 7 methyl trans oct 2 enoyl ACP + H2O  (cytosol_0)
   Note: PROTEIN_ASSOCIATION:(I3M17.fsa_assembly.RAST.CDS.1107 or I3M17.fsa_assembly.RAST.CDS.2049)

1635. 1D myo Inositol 1 phosphate phosphohydrolase
   H2O + Inositol 1 phosphate -> Phosphate + L Inositol  (cytosol_0)
   Note: PROTEIN_ASSOCIATION:(I3M17.fsa_assembly.RAST.CDS.284 or I3M17.fsa_assembly.RAST.CDS.2240)

1636. myo Inositol oxygen oxidoreductase
   O2 + L Inositol -> H plus + H2O + Glucuronate  (cytosol_0)
   Note: PROTEIN_ASSOCIATION:I3M17.fsa_assembly.RAST.CDS.1617

1637. D glucuronate aldose ketose isomerase
   Glucuronate <-> D Fructuronate  (cytosol_0)
   Note: PROTEIN_ASSOCIATION:I3M17.fsa_assembly.RAST.CDS.2847

1638. dihydroorotic acid menaquinone 8
   Menaquinone 8 + S Dihydroorotate -> Menaquinol 8 + Orotate  (cytosol_0)
   Note: PROTEIN_ASSOCIATION:I3M17.fsa_assembly.RAST.CDS.3415

1639. L Histidinol phosphate phosphohydrolase
   H2O + L histidinol phosphate -> Phosphate + L Histidinol  (cytosol_0)
   Note: PROTEIN_ASSOCIATION:I3M17.fsa_assembly.RAST.CDS.1404

1640. ATP L selenomethione S adenosyltransferase
   ATP + H2O + Selenomethionine -> PPi + H plus + Phosphate + Se Adenosylselenomethionine  (cytosol_0)
   Note: PROTEIN_ASSOCIATION:I3M17.fsa_assembly.RAST.CDS.4939

1641. 3R 3 Hydroxybutanoyl acyl carrier protein hydro lyase
   R 3 Hydroxybutanoyl acyl carrier protein <-> H2O + But 2 enoyl acyl carrier protein  (cytosol_0)
   Note: PROTEIN_ASSOCIATION:(I3M17.fsa_assembly.RAST.CDS.2049 or I3M17.fsa_assembly.RAST.CDS.1107)

1642. methionyl aminopeptidase
   H2O + gly pro L -> Glycine + L Proline  (cytosol_0)
   Note: PROTEIN_ASSOCIATION:(I3M17.fsa_assembly.RAST.CDS.3628 or I3M17.fsa_assembly.RAST.CDS.2940 or I3M17.fsa_assembly.RAST.CDS.4394)

1643. FACOAL150anteiso
   CoA + ATP + fa4 -> PPi + AMP + fa4coa  (cytosol_0)
   Note: PROTEIN_ASSOCIATION:I3M17.fsa_assembly.RAST.CDS.1961

1644. N Acetyl D glucosamineanhydrousN Acetylmuramyl tetrapeptide beta 1 4 N acetylglucosaminidase
   H2O + N Acetyl D glucosamineanhydrousN Acetylmuramyl tetrapeptide <-> N Acetyl D glucosamine + 1 6 anhydrous N Acetylmuramyl tetrapeptide  (cytosol_0)
   Note: PROTEIN_ASSOCIATION:(I3M17.fsa_assembly.RAST.CDS.1055 or I3M17.fsa_assembly.RAST.CDS.1768)

1645. anhydrous N Acetylmuramyl tetrapeptide amidase
   H2O + 1 6 anhydrous N Acetylmuramyl tetrapeptide <-> 1 6 anhydrous N Acetylmuramate + L alanine D glutamate meso 2 6 diaminoheptanedioate D alanine  (cytosol_0)
   Note: PROTEIN_ASSOCIATION:(I3M17.fsa_assembly.RAST.CDS.1758 or I3M17.fsa_assembly.RAST.CDS.2907)

1646. N Acetyl D glucosamineanhydrousN Acetylmuramyl tetrapeptide amidase periplasm
   H2O + N Acetyl D glucosamineanhydrousN Acetylmuramyl tetrapeptide <-> N Acetyl D glucosamineanhydrousN Acetylmuramic acid + L alanine D glutamate meso 2 6 diaminoheptanedioate D alanine  (cytosol_0)
   Note: PROTEIN_ASSOCIATION:(I3M17.fsa_assembly.RAST.CDS.2907 or I3M17.fsa_assembly.RAST.CDS.1758)

1647. N Acetyl D glucosamineanhydrousN Acetylmuramyl tripeptide amidase periplasm
   H2O + N Acetyl D glucosamineanhydrousN Acetylmuramyl tripeptide <-> L alanine D glutamate meso 2 6 diaminoheptanedioate + N Acetyl D glucosamineanhydrousN Acetylmuramic acid  (cytosol_0)
   Note: PROTEIN_ASSOCIATION:(I3M17.fsa_assembly.RAST.CDS.1758 or I3M17.fsa_assembly.RAST.CDS.2907)

1648. anhydrous N Acetylmuramyl tripeptide amidase
   H2O + 1 6 anhydrous N Acetylmuramyl tripeptide <-> 1 6 anhydrous N Acetylmuramate + L alanine D glutamate meso 2 6 diaminoheptanedioate  (cytosol_0)
   Note: PROTEIN_ASSOCIATION:(I3M17.fsa_assembly.RAST.CDS.1758 or I3M17.fsa_assembly.RAST.CDS.2907)

1649. 1 6 anhydrous N Acetylmuramate kinase
   ATP + H2O + 1 6 anhydrous N Acetylmuramate -> ADP + MurNAc 6 phosphate  (cytosol_0)
   Note: PROTEIN_ASSOCIATION:I3M17.fsa_assembly.RAST.CDS.2252

1650. L Arabinose aldose ketose isomerase
   L Arabinose <-> L Ribulose  (cytosol_0)
   Note: PROTEIN_ASSOCIATION:I3M17.fsa_assembly.RAST.CDS.1751

1651. ATP L ribulose 5 phosphotransferase
   ATP + L Ribulose -> H plus + ADP + L ribulose 5 phosphate  (cytosol_0)
   Note: PROTEIN_ASSOCIATION:I3M17.fsa_assembly.RAST.CDS.1908

1652. GTP 7 8 8 9 dihydrolase diphosphate forming
   3 H2O + GTP -> PPi + 3 H plus + Formate + 2 5 Diamino 6 5 phosphoribosylamino 4 pyrimidineone  (cytosol_0)
   Note: PROTEIN_ASSOCIATION:I3M17.fsa_assembly.RAST.CDS.1840

1653. sn Glycero 3 phosphocholine glycerophosphohydrolase
   H2O + Glycerophosphocholine -> H plus + Glycerol 3 phosphate + Choline  (cytosol_0)
   Note: PROTEIN_ASSOCIATION:(I3M17.fsa_assembly.RAST.CDS.1231 or I3M17.fsa_assembly.RAST.CDS.1080 or I3M17.fsa_assembly.RAST.CDS.1331 or I3M17.fsa_assembly.RAST.CDS.3989)

1654. S Hydroxydecanoyl CoA hydro lyase
   S Hydroxydecanoyl CoA <-> H2O + 2E Decenoyl CoA  (cytosol_0)
   Note: PROTEIN_ASSOCIATION:I3M17.fsa_assembly.RAST.CDS.823

1655. S 3 Hydroxydodecanoyl CoA hydro lyase
   S 3 Hydroxydodecanoyl CoA <-> H2O + 2E Dodecenoyl CoA  (cytosol_0)
   Note: PROTEIN_ASSOCIATION:I3M17.fsa_assembly.RAST.CDS.823

1656. R06605
   5 Hydroxy 2 oxo 4 ureido 2 5 dihydro 1H imidazole 5 carboxylate -> CO2 + R Allantoin  (cytosol_0)
   Note: PROTEIN_ASSOCIATION:Unknown

1657. 5 aminolevulinate hydro lyase adding 5 aminolevulinate and cyclizing porphobilinogen forming
   2 5 Aminolevulinate -> H plus + 2 H2O + Porphobilinogen  (cytosol_0)
   Note: PROTEIN_ASSOCIATION:I3M17.fsa_assembly.RAST.CDS.2885

1658. porphobilinogen 4 2 carboxyethyl 3 carboxymethylpyrrol 2 ylmethyltransferase hydrolysing
   H2O + 4 Porphobilinogen -> 4 NH3 + Hydroxymethylbilane  (cytosol_0)
   Note: PROTEIN_ASSOCIATION:I3M17.fsa_assembly.RAST.CDS.4276

1659. Hydroxymethylbilane hydro lyasecyclizing
   Hydroxymethylbilane <-> H2O + UroporphyrinogenIII  (cytosol_0)
   Note: PROTEIN_ASSOCIATION:I3M17.fsa_assembly.RAST.CDS.2289

1660. 11 methyl 3 hydroxy dodecanoyl ACP hydro lyase
   11 methyl 3 hydroxy dodecanoyl ACP <-> H2O + 11 methyl trans dodec 2 enoyl ACP  (cytosol_0)
   Note: PROTEIN_ASSOCIATION:(I3M17.fsa_assembly.RAST.CDS.2049 or I3M17.fsa_assembly.RAST.CDS.1107)

1661. L Arabinonate hydro lyase
   L Arabinonate -> H2O + 2 Dehydro 3 deoxy L pentonate  (cytosol_0)
   Note: PROTEIN_ASSOCIATION:I3M17.fsa_assembly.RAST.CDS.2435

1662. D xylose aldose ketose isomerase
   Xylose <-> D Lyxulose  (cytosol_0)
   Note: PROTEIN_ASSOCIATION:I3M17.fsa_assembly.RAST.CDS.4055

1663. ATP D xylulose 5 phosphotransferase
   ATP + D Lyxulose -> H plus + ADP + D Xylulose5 phosphate  (cytosol_0)
   Note: PROTEIN_ASSOCIATION:I3M17.fsa_assembly.RAST.CDS.4056

1664. D glucarate hydro lyase
   D Glucarate -> H2O + 2 Dehydro 3 deoxy D glucarate  (cytosol_0)
   Note: PROTEIN_ASSOCIATION:I3M17.fsa_assembly.RAST.CDS.170

1665. 5 Carboxymethyl 2 hydroxymuconate delta2 delta4 2 oxo delta3 isomerase
   5 Carboxymethyl 2 hydroxymuconate <-> 5 Carboxy 2 oxohept 3 enedioate  (cytosol_0)
   Note: PROTEIN_ASSOCIATION:(I3M17.fsa_assembly.RAST.CDS.174 or I3M17.fsa_assembly.RAST.CDS.171)

1666. propanoyl CoA NADP plus 2 oxidoreductase
   NADPH + Acrylyl CoA <-> NADP + Propionyl CoA  (cytosol_0)
   Note: PROTEIN_ASSOCIATION:I3M17.fsa_assembly.RAST.CDS.4464

1667. 3 hydroxyacyl acyl carrier protein dehydratase n C12 1
   R 3 hydroxy cis dodec 5 enoyl acyl carrier protein <-> H2O + trans 3 cis 5 dodecenoyl acyl carrier protein  (cytosol_0)
   Note: PROTEIN_ASSOCIATION:(I3M17.fsa_assembly.RAST.CDS.1107 or I3M17.fsa_assembly.RAST.CDS.2049)

1668. ATP GDP phosphotransferase
   ATP + GDP <-> ADP + GTP  (cytosol_0)
   Note: PROTEIN_ASSOCIATION:I3M17.fsa_assembly.RAST.CDS.2529

1669. Adenosine 5 monophosphate phosphohydrolase
   AMP + H2O -> Adenosine + Phosphate  (cytosol_0)
   Note: PROTEIN_ASSOCIATION:I3M17.fsa_assembly.RAST.CDS.1838

1670. 2 Deoxy D glucose 6 phosphate phosphohydrolase
   H2O + 2 Deoxy D glucose 6 phosphate -> H plus + Phosphate + 2 Deoxy D glucose  (cytosol_0)
   Note: PROTEIN_ASSOCIATION:I3M17.fsa_assembly.RAST.CDS.1034

1671. superoxide superoxide oxidoreductase
   O2 + H2O2 -> 2 H plus + 2 O2  (cytosol_0)
   Note: PROTEIN_ASSOCIATION:(I3M17.fsa_assembly.RAST.CDS.4565 or I3M17.fsa_assembly.RAST.CDS.3539 or I3M17.fsa_assembly.RAST.CDS.2594)

1672. 14 methyl 3 hydroxy hexa decanoyl ACP hydro lyase
   14 methyl 3 hydroxy hexa decanoyl ACP <-> H2O + 14 methyl trans hexa dec 2 enoyl ACP  (cytosol_0)
   Note: PROTEIN_ASSOCIATION:(I3M17.fsa_assembly.RAST.CDS.2049 or I3M17.fsa_assembly.RAST.CDS.1107)

1673. GTP 7 8 8 9 dihydrolase
   H2O + GTP -> H plus + Formate + 7 8 Dihydroneopterin 3 triphosphate  (cytosol_0)
   Note: PROTEIN_ASSOCIATION:(I3M17.fsa_assembly.RAST.CDS.2345 or I3M17.fsa_assembly.RAST.CDS.2104)

1674. 2 Amino 4 hydroxy 6 erythro 1 2 3 trihydroxypropyl dihydropteridine triphosphate phosphohydrolase alkaline optimum
   3 H2O + 7 8 Dihydroneopterin 3 triphosphate -> 3 H plus + 3 Phosphate + Dihydroneopterin  (cytosol_0)
   Note: PROTEIN_ASSOCIATION:((I3M17.fsa_assembly.RAST.CDS.1342 or I3M17.fsa_assembly.RAST.CDS.3332 or I3M17.fsa_assembly.RAST.CDS.1338 or I3M17.fsa_assembly.RAST.CDS.3981 or I3M17.fsa_assembly.RAST.CDS.2189) or I3M17.fsa_assembly.RAST.CDS.4923)